A KEGG organism pathway
Organism: Pseudomonas versuta (Prokaryotes > Bacteria > other Gammaproteobacteria > Pseudomonas)
Derived from the reference map by orthology, which does not show that the pathway is active here.

## Reaction sequence 1
1) D-Fructose 6-phosphate => D-Glucosamine 6-phosphate. L-Glutamine + D-Fructose 6-phosphate <=> L-Glutamate + D-Glucosamine 6-phosphate (R00768, EC 2.6.1.16). Catalysed by glutamine---fructose-6-phosphate transaminase (isomerizing): AOC04_06235, AOC04_15520, AOC04_20120.
2) D-Glucosamine 6-phosphate => alpha-D-Glucosamine 1-phosphate. alpha-D-Glucosamine 1-phosphate <=> D-Glucosamine 6-phosphate (R02060, EC 5.4.2.10). Catalysed by phosphoglucosamine mutase: glmM (AOC04_16805).
3) alpha-D-Glucosamine 1-phosphate => N-Acetyl-alpha-D-glucosamine 1-phosphate. Acetyl-CoA + alpha-D-Glucosamine 1-phosphate <=> CoA + N-Acetyl-alpha-D-glucosamine 1-phosphate (R05332, EC 2.3.1.157). Catalysed by bifunctional UDP-N-acetylglucosamine pyrophosphorylase / glucosamine-1-phosphate N-acetyltransferase: AOC04_07765, glmU (AOC04_20130).
4) N-Acetyl-alpha-D-glucosamine 1-phosphate => UDP-N-acetyl-alpha-D-glucosamine. UTP + N-Acetyl-alpha-D-glucosamine 1-phosphate <=> Diphosphate + UDP-N-acetyl-alpha-D-glucosamine (R00416, EC 2.7.7.23). Catalysed by bifunctional UDP-N-acetylglucosamine pyrophosphorylase / glucosamine-1-phosphate N-acetyltransferase: AOC04_07765, glmU.
5) UDP-N-acetyl-alpha-D-glucosamine => UDP-N-acetyl-3-(1-carboxyvinyl)-D-glucosamine. Phosphoenolpyruvate + UDP-N-acetyl-alpha-D-glucosamine <=> UDP-N-acetyl-3-(1-carboxyvinyl)-D-glucosamine + Orthophosphate (R00660, EC 2.5.1.7). Catalysed by UDP-N-acetylglucosamine 1-carboxyvinyltransferase: AOC04_16055.
6) UDP-N-acetyl-3-(1-carboxyvinyl)-D-glucosamine => UDP-N-acetylmuramate. UDP-N-acetylmuramate + NAD+ <=> UDP-N-acetyl-3-(1-carboxyvinyl)-D-glucosamine + NADH + H+ (R03191, EC 1.3.1.98). Catalysed by UDP-N-acetylmuramate dehydrogenase: AOC04_03080. Alternatively: UDP-N-acetylmuramate + NADP+ <=> UDP-N-acetyl-3-(1-carboxyvinyl)-D-glucosamine + NADPH + H+ (R03192, EC 1.3.1.98). Catalysed by UDP-N-acetylmuramate dehydrogenase: AOC04_03080.

## Reaction sequence 2
1) Sedoheptulose 7-phosphate <=> D-glycero-beta-D-manno-Heptose 7-phosphate (R05645, EC 5.3.1.28). Catalysed by D-sedoheptulose 7-phosphate isomerase: AOC04_00940.
2) D-glycero-beta-D-manno-Heptose 7-phosphate => D-glycero-beta-D-manno-Heptose 1,7-bisphosphate. ATP + D-glycero-beta-D-manno-Heptose 7-phosphate <=> ADP + D-glycero-beta-D-manno-Heptose 1,7-bisphosphate (R05646, EC 2.7.1.167). Catalysed by D-beta-D-heptose 7-phosphate kinase / D-beta-D-heptose 1-phosphate adenosyltransferase: AOC04_18270.
3) D-glycero-beta-D-manno-Heptose 1,7-bisphosphate => D-glycero-beta-D-manno-Heptose 1-phosphate. D-glycero-beta-D-manno-Heptose 1,7-bisphosphate + H2O <=> D-glycero-beta-D-manno-Heptose 1-phosphate + Orthophosphate (R05647, EC 3.1.3.82). Catalysed by D-glycero-D-manno-heptose 1,7-bisphosphate phosphatase: AOC04_20265.
4) D-glycero-beta-D-manno-Heptose 1-phosphate => ADP-D-glycero-beta-D-manno-heptose. ATP + D-glycero-beta-D-manno-Heptose 1-phosphate <=> Diphosphate + ADP-D-glycero-beta-D-manno-heptose (R05644, EC 2.7.7.70). Catalysed by D-beta-D-heptose 7-phosphate kinase / D-beta-D-heptose 1-phosphate adenosyltransferase: AOC04_18270.
5) ADP-D-glycero-beta-D-manno-heptose <=> ADP-L-glycero-beta-D-manno-heptose (R05176, EC 5.1.3.20). Catalysed by ADP-L-glycero-D-manno-heptose 6-epimerase: AOC04_05840.

## Reaction sequence 3
1) D-Ribulose 5-phosphate => D-Arabinose 5-phosphate. D-Arabinose 5-phosphate <=> D-Ribulose 5-phosphate (R01530, EC 5.3.1.13). Catalysed by arabinose-5-phosphate isomerase: AOC04_16090.
2) D-Arabinose 5-phosphate => 3-Deoxy-D-manno-octulosonate 8-phosphate. 3-Deoxy-D-manno-octulosonate 8-phosphate + Orthophosphate <=> Phosphoenolpyruvate + D-Arabinose 5-phosphate + H2O (R03254, EC 2.5.1.55). Catalysed by 2-dehydro-3-deoxyphosphooctonate aldolase (KDO 8-P synthase): AOC04_15060.
3) 3-Deoxy-D-manno-octulosonate 8-phosphate => 3-Deoxy-D-manno-octulosonate. 3-Deoxy-D-manno-octulosonate 8-phosphate + H2O <=> 3-Deoxy-D-manno-octulosonate + Orthophosphate (R03350, EC 3.1.3.45). Catalysed by 3-deoxy-D-manno-octulosonate 8-phosphate phosphatase (KDO 8-P phosphatase): AOC04_16095.
4) 3-Deoxy-D-manno-octulosonate => CMP-3-deoxy-D-manno-octulosonate. CTP + 3-Deoxy-D-manno-octulosonate <=> Diphosphate + CMP-3-deoxy-D-manno-octulosonate (R03351, EC 2.7.7.38). Catalysed by 3-deoxy-manno-octulosonate cytidylyltransferase (CMP-KDO synthetase): AOC04_03070.

## Reaction sequence 4
1) D-Glucose 1-phosphate => dTDP-glucose. dTTP + D-Glucose 1-phosphate <=> Diphosphate + dTDP-glucose (R02328, EC 2.7.7.24). Catalysed by glucose-1-phosphate thymidylyltransferase: AOC04_04880.
2) dTDP-glucose => dTDP-4-oxo-6-deoxy-D-glucose. dTDP-glucose <=> dTDP-4-oxo-6-deoxy-D-glucose + H2O (R06513, EC 4.2.1.46). Catalysed by dTDP-glucose 4,6-dehydratase: AOC04_19265.
3) dTDP-4-oxo-6-deoxy-D-glucose <=> dTDP-4-dehydro-beta-L-rhamnose (R06514, EC 5.1.3.13). Catalysed by dTDP-4-dehydrorhamnose 3,5-epimerase: AOC04_04885.
4) dTDP-4-dehydro-beta-L-rhamnose => dTDP-L-rhamnose. dTDP-L-rhamnose + NADP+ <=> dTDP-4-dehydro-beta-L-rhamnose + NADPH + H+ (R02777, EC 1.1.1.133). Catalysed by dTDP-4-dehydrorhamnose reductase: AOC04_19270, AOC04_22825.

## Reaction sequence 5
1) 1,6-Anhydro-N-acetyl-beta-muramate => N-Acetylmuramic acid 6-phosphate. ATP + 1,6-Anhydro-N-acetyl-beta-muramate + H2O <=> ADP + N-Acetylmuramic acid 6-phosphate (R12755, EC 2.7.1.170). Catalysed by anhydro-N-acetylmuramic acid kinase: AOC04_22530.
2) N-Acetylmuramic acid 6-phosphate => N-Acetylmuramate. N-Acetylmuramic acid 6-phosphate + H2O <=> N-Acetylmuramate + Orthophosphate (R11785, EC 3.1.3.105). Catalysed by N-acetyl-D-muramate 6-phosphate phosphatase: AOC04_04805.
3) N-Acetylmuramate => N-Acetylmuramic acid alpha-1-phosphate. N-Acetylmuramate + ATP <=> N-Acetylmuramic acid alpha-1-phosphate + ADP (R11024, EC 2.7.1.221). Catalysed by N-acetylmuramate 1-kinase: AOC04_22390.
4) N-Acetylmuramic acid alpha-1-phosphate => UDP-N-acetylmuramate. N-Acetylmuramic acid alpha-1-phosphate + UTP <=> UDP-N-acetylmuramate + Diphosphate (R11025, EC 2.7.7.99). Catalysed by N-acetyl-alpha-D-muramate 1-phosphate uridylyltransferase: AOC04_22395.

## Reaction sequence 6
1) alpha-D-Glucose => alpha-D-Glucose 6-phosphate. ATP + alpha-D-Glucose <=> ADP + alpha-D-Glucose 6-phosphate (R01786, EC 2.7.1.2). Catalysed by glucokinase: AOC04_14740.
2) alpha-D-Glucose 6-phosphate => D-Glucose 1-phosphate. D-Glucose 1-phosphate <=> alpha-D-Glucose 6-phosphate (R00959, EC 5.4.2.2). Catalysed by phosphoglucomutase: AOC04_09190; phosphomannomutase / phosphoglucomutase: AOC04_20665.
3) D-Glucose 1-phosphate => UDP-glucose. UTP + D-Glucose 1-phosphate <=> Diphosphate + UDP-glucose (R00289, EC 2.7.7.9). Catalysed by UTP--glucose-1-phosphate uridylyltransferase: AOC04_09100.

## Reaction sequence 7
1) D-Fructose 6-phosphate <=> D-Mannose 6-phosphate. D-Mannose 6-phosphate <=> D-Fructose 6-phosphate (R00772, EC 5.3.1.8). Catalysed by mannose-1-phosphate guanylyltransferase / mannose-6-phosphate isomerase: AOC04_03705, AOC04_15785.
2) D-Mannose 6-phosphate <=> D-Mannose 1-phosphate (R01818, EC 5.4.2.8). Catalysed by phosphomannomutase / phosphoglucomutase: AOC04_20665.
3) D-Mannose 1-phosphate => GDP-mannose. GTP + D-Mannose 1-phosphate <=> Diphosphate + GDP-mannose (R00885, EC 2.7.7.13). Catalysed by mannose-1-phosphate guanylyltransferase / mannose-6-phosphate isomerase: AOC04_03705, AOC04_15785.

## Reaction sequence 8
1) UDP-N-acetyl-alpha-D-glucosamine <=> UDP-N-acetyl-D-mannosamine (R00420, EC 5.1.3.14). Catalysed by UDP-N-acetylglucosamine 2-epimerase (non-hydrolysing): AOC04_09730.
2) UDP-N-acetyl-D-mannosamine => UDP-N-acetyl-D-mannosaminouronate. UDP-N-acetyl-D-mannosamine + 2 NAD+ + H2O <=> UDP-N-acetyl-D-mannosaminouronate + 2 NADH + 2 H+ (R03317, EC 1.1.1.336). Catalysed by UDP-N-acetyl-D-mannosaminuronic acid dehydrogenase: AOC04_09735.

## Reaction sequence 9 (genes listed for only part of it)
1) UDP-glucose => UDP-glucuronate. UDP-glucose + H2O + 2 NAD+ <=> UDP-glucuronate + 2 NADH + 2 H+ (R00286, EC 1.1.1.22). Catalysed by UDPglucose 6-dehydrogenase: AOC04_08540.
2) UDP-glucuronate => UDP-L-Ara4O. UDP-glucuronate + NAD+ <=> UDP-L-Ara4O + CO2 + NADH + H+ (R07658, EC 1.1.1.305). Catalysed by UDP-4-amino-4-deoxy-L-arabinose formyltransferase / UDP-glucuronic acid dehydrogenase (UDP-4-keto-hexauronic acid decarboxylating): AOC04_08565.
3) UDP-L-Ara4O => UDP-L-Ara4N. Reaction R07659. No gene is listed for this step.
4) UDP-L-Ara4N => UDP-L-Ara4FN. 10-Formyltetrahydrofolate + UDP-L-Ara4N <=> Tetrahydrofolate + UDP-L-Ara4FN (R07660, EC 2.1.2.13). Catalysed by UDP-4-amino-4-deoxy-L-arabinose formyltransferase / UDP-glucuronic acid dehydrogenase (UDP-4-keto-hexauronic acid decarboxylating): AOC04_08565.
5) UDP-L-Ara4FN => Undecaprenyl phosphate alpha-L-Ara4FN. UDP-L-Ara4FN + di-trans,poly-cis-Undecaprenyl phosphate <=> Undecaprenyl phosphate alpha-L-Ara4FN + UDP (R07661, EC 2.4.2.53). Catalysed by undecaprenyl-phosphate 4-deoxy-4-formamido-L-arabinose transferase: AOC04_08570.
6) Undecaprenyl phosphate alpha-L-Ara4FN => Undecaprenyl phosphate alpha-L-Ara4N. Undecaprenyl phosphate alpha-L-Ara4FN + H2O <=> Undecaprenyl phosphate alpha-L-Ara4N + Formate (R07662, EC 3.5.1.-). Catalysed by undecaprenyl phosphate-alpha-L-ara4FN deformylase: AOC04_08560.

## Reaction sequence 10 (genes listed for only part of it)
1) Sedoheptulose 7-phosphate <=> D-glycero-alpha-D-manno-Heptose 7-phosphate (R09769, EC 5.3.1.28). Catalysed by D-sedoheptulose 7-phosphate isomerase: AOC04_00940.
2) D-glycero-alpha-D-manno-Heptose 7-phosphate => D-glycero-alpha-D-manno-Heptose 1,7-bisphosphate. Reaction R09770. No gene is listed for this step.
3) D-glycero-alpha-D-manno-Heptose 1,7-bisphosphate => D-glycero-alpha-D-manno-Heptose 1-phosphate. D-glycero-alpha-D-manno-Heptose 1,7-bisphosphate + H2O <=> D-glycero-alpha-D-manno-Heptose 1-phosphate + Orthophosphate (R09771, EC 3.1.3.83). Catalysed by D-glycero-D-manno-heptose 1,7-bisphosphate phosphatase: AOC04_20265.
4) D-glycero-alpha-D-manno-Heptose 1-phosphate => GDP-D-glycero-alpha-D-manno-heptose. Reaction R09772. No gene is listed for this step.

## Further reactions
UDP-N-acetyl-alpha-D-glucosamine => UDP-2-acetamido-4-dehydro-2,6-dideoxyglucose. UDP-N-acetyl-alpha-D-glucosamine <=> UDP-2-acetamido-4-dehydro-2,6-dideoxyglucose + H2O (R10266, EC 4.2.1.135). Catalysed by UDP-N-acetylglucosamine 4,6-dehydratase: AOC04_04925.
CDP-4-dehydro-6-deoxy-D-glucose => CDP-4-dehydro-3,6-dideoxy-D-glucose. CDP-4-dehydro-3,6-dideoxy-D-glucose + NAD+ + H2O <=> CDP-4-dehydro-6-deoxy-D-glucose + NADH + H+ (R03391, EC 1.17.1.1). Catalysed by CDP-4-dehydro-6-deoxyglucose reductase, E3: AOC04_19475.
CDP-4-dehydro-6-deoxy-D-glucose => CDP-4-dehydro-3,6-dideoxy-D-glucose. CDP-4-dehydro-3,6-dideoxy-D-glucose + NADP+ + H2O <=> CDP-4-dehydro-6-deoxy-D-glucose + NADPH + H+ (R03392, EC 1.17.1.1). Catalysed by CDP-4-dehydro-6-deoxyglucose reductase, E3: AOC04_19475.
UDP-glucose <=> UDP-alpha-D-galactose (R00291, EC 5.1.3.2). Catalysed by UDP-glucose 4-epimerase: AOC04_22830.
GDP-mannose => GDP-D-mannuronate. GDP-mannose + H2O + 2 NAD+ <=> GDP-D-mannuronate + 2 NADH + 2 H+ (R00880, EC 1.1.1.132). Catalysed by GDP-mannose 6-dehydrogenase: AOC04_15730.
alpha-D-Glucose 6-phosphate <=> D-Fructose 6-phosphate (R13199, EC 5.3.1.9). Catalysed by glucose-6-phosphate isomerase: AOC04_16720.
N-Acetyl-D-glucosamine => N-Acetyl-alpha-D-glucosamine 1-phosphate. N-Acetyl-D-glucosamine + ATP <=> N-Acetyl-alpha-D-glucosamine 1-phosphate + ADP (R08968, EC 2.7.1.162, 2.7.1.-). Catalysed by N-acetylmuramate 1-kinase: AOC04_22390.
D-Fructose => D-Fructose 6-phosphate. ATP + D-Fructose <=> ADP + D-Fructose 6-phosphate (R00760, EC 2.7.1.4). Catalysed by fructokinase: AOC04_08410.

The pathway described above: Biosynthesis of nucleotide sugars - Pseudomonas versuta
KEGG pathway ppsy01250
Class: Pathway map

## Modules complete in this genome
CMP-KDO biosynthesis, ribulose-5P => CMP-KDO (M00063)
ADP-LDmanHep biosynthesis, sedoheptulose-7P => ADP-LDmanHep (M00064)
UDP-Glc biosynthesis, Glc => UDP-Glc (M00549)
dTDP-L-Rha biosynthesis, Glc-1P => dTDP-L-Rha (M00793)
UDP-GlcNAc biosynthesis, prokaryotes, Fru-6P => UDP-GlcNAc (M00909)
UDP-MurNAc biosynthesis, Fru-6P => UDP-MurNAc (M00995)
UDP-ManNAcA biosynthesis, UDP-GlcNAc => UDP-ManNAcA (M01014)
UDP-MurNAc biosynthesis, anhMurNAc => UDP-MurNAc (M00996)
GDP-Man biosynthesis, Fru-6P => GDP-Man (M01000)
